AGORA2 Escherichia coli P0299438 10: Aminosugar metabolism
Organism: Escherichia coli P0299438 10
13 reactions and 12 genes.

- N-acetylneuraminate -> N-acetyl-D-mannosamine + Pyruvate in the cytosol. N-Acetylneuraminate lyase (EC 4.1.3.3), encoded by ECP029943810_RS17745.
- N-acetyl-D-mannosamine + ATP -> N-acetyl-D-mannosamine 6-phosphate(2-) + ADP + H+ in the cytosol. N-Acetyl-D-Mannosamine Kinase (EC 2.7.1.60), encoded by ECP029943810_RS17730.
- N-acetyl-D-mannosamine 6-phosphate(2-) <-> N-acetyl-D-glucosamine 6-phosphate(2-) in the cytosol. N-acetylmannosamine 6-phosphate epimerase (EC 5.1.3.9), encoded by ECP029943810_RS17735.
- N-acetyl-D-glucosamine 6-phosphate(2-) + H2O -> Acetate + D-Glucosamine 6-phosphate in the cytosol. N-Acetylglucosamine-6-Phosphate Deacetylase (EC 3.5.1.25), encoded by ECP029943810_RS03410.
- D-Glucosamine 6-phosphate + H2O -> D-Fructose 6-phosphate + Ammonium in the cytosol. Glucosamine-6-Phosphate Deaminase (EC 3.5.99.6), encoded by ECP029943810_RS03415.
- D-Fructose 6-phosphate + L-glutamine -> D-Glucosamine 6-phosphate + L-glutamate in the cytosol. Glutamine-Fructose-6-Phosphate Transaminase (EC 2.6.1.16), encoded by 1116045.3.4113.peg.
- H2O + UDP-N-acetyl-alpha-D-glucosamine(2-) <-> N-acetyl-D-mannosamine + H+ + UDP in the cytosol. UDP-N-acetyl-D-glucosamine 2-epimerase (Hydrolysis) (EC 3.2.1.183, 5.1.3.14, 5.1.3.7), encoded by ECP029943810_RS20890.
- N-Acetyl-D-glucosamine 1-phosphate + H+ + UTP -> Diphosphate + UDP-N-acetyl-alpha-D-glucosamine(2-) in the cytosol. UDP-N-Acetylglucosamine Diphosphorylase (EC 2.7.7.23), encoded by 1116045.3.4114_5_4.peg.
- UDP-N-acetyl-alpha-D-glucosamine(2-) <-> UDP-N-acetyl-D-mannosamine in the cytosol. UDP-N-acetylglucosamine 2-epimerase (EC 5.1.3.14), encoded by ECP029943810_RS20890.
- H2O + 2 NAD+ + UDP-N-acetyl-D-mannosamine -> 3 H+ + 2 NADH + UDP-N-acetyl-D-mannosaminouronate in the cytosol. UDP-N-acetyl-D-mannosamine oxidoreductase (EC 1.1.1.336), encoded by ECP029943810_RS20895.
- UDP-N-acetyl-alpha-D-glucosamine(2-) <-> UDP-N-acetyl-D-galactosamine(2-) in the cytosol. UDP-N-Acetylglucosamine 4-Epimerase (EC 5.1.3.7), encoded by ECP029943810_RS03855 or ECP029943810_RS03855.
- (R)-3-Hydroxytetradecanoyl-[acyl-carrier protein] + UDP-N-acetyl-alpha-D-glucosamine(2-) <-> acyl carrier protein + UDP-3-O-(3-hydroxytetradecanoyl)-N-acetylglucosamine in the cytosol. UDP-N-acetylglucosamine acyltransferase (EC 2.3.1.129), encoded by ECP029943810_RS00820.
- Phosphoenolpyruvate + UDP-N-acetyl-alpha-D-glucosamine(2-) <-> phosphate + UDP-N-acetyl-3-O-(1-carboxyvinyl)-D-glucosamine in the cytosol. UDP-N-acetylglucosamine 1-carboxyvinyltransferase (EC 2.5.1.7), encoded by ECP029943810_RS17570.